One subsystem of Oxford Tomato Core Model (corihart/Thesis_code), a genome-scale metabolic model of an organism or community that the file does not name: 6 reactions.

- STARCH + Pi → GLC-1-P in the p_00. RXN-1826:starch phosphorylase (EC 2.4.1.1), no gene assigned.
- WATER + 2 STARCH → MALTOSE in the p_00. RXN-1827:NIL (EC 3.2.1.2), no gene assigned.
- WATER + MALTOSE → 2 GLC in the p_00. RXN-2141:NIL (EC 3.2.1.20), no gene assigned.
- STARCH + Pi → GLC-1-P in the p_12. RXN-1826:starch phosphorylase (EC 2.4.1.1), no gene assigned.
- WATER + 2 STARCH → MALTOSE in the p_12. RXN-1827:NIL (EC 3.2.1.2), no gene assigned.
- WATER + MALTOSE → 2 GLC in the p_12. RXN-2141:NIL (EC 3.2.1.20), no gene assigned.

Subsystem: starch degradation